One subsystem of Path2Models BMID000000140423, a genome-scale metabolic model of Pseudomonas putida (strain GB-1): 1 reaction and 1 gene.
The model assigns no subsystems; reactions are grouped by the KEGG pathway of their KEGG reaction, so a group may be only a fragment of its pathway. Arrows are two-way because the pipeline did not curate directions.

reaction | equation | compartment | EC | gene rule | PMID
S-Adenosyl-L-methionine:thiopurine S-methyltransferase | H(+) + 6-methylthiopurine + S-adenosyl-L-homocysteine <=> purine-6-thiol + S-adenosyl-L-methionine | intracellular | 2.1.1.67 | MetaCyc_GIXB_1481_MONOMER | -

Subsystem: Drug metabolism - other enzymes